One subsystem of KBase model GCF_001687565.2, a genome-scale metabolic model of Planococcus antarcticus DSM 14505: 3 reactions and 4 genes.
The model file names no subsystems; reactions are grouped by the subsystem or pathway that their identifiers have in BiGG, VMH, KEGG or MetaCyc, so a group may be only a fragment of its pathway.

1. 2-phenylacetamide amidohydrolase, EC 3.5.1.4
   H2O + H+ + 2-Phenylacetamide ⇌ NH3 + PACT  (cytosol)
   Genes: BBH88_RS15970

2. (S)-3-hydroxyacyl-CoA:NAD+ oxidoreductase, EC 1.1.1.157, 1.1.1.35
   NAD + 4 H+ + (3S)-3-Hydroxyadipyl-CoA ⇌ NADH + 3-Oxoadipyl-CoA  (cytosol)
   Genes: BBH88_RS06050 and BBH88_RS04320

3. L-Phenylalanine:2-oxoglutarate aminotransferase, EC 2.6.1.1, 2.6.1.5, 2.6.1.57
   2-Oxoglutarate + L-Phenylalanine ⇌ L-Glutamate + Phenylpyruvate  (cytosol)
   Genes: BBH88_RS01585

Subsystem: Phenylalanine metabolism